One subsystem of AGORA2 Salmonella enterica subsp enterica serovar Agona str 62 H 72, a genome-scale metabolic model of Salmonella enterica subsp enterica serovar Agona str 62 H 72, version 2.01: 19 reactions and 18 genes.

1. 1-deoxy-D-xylulose 5-phosphate synthase, EC 4.1.3.37
   Glyceraldehyde 3-phosphate + H+ + Pyruvate => CO2 + 1-deoxy-D-xylulose 5-phosphate  (cytosol)
   Genes: 1265666.3.3092.peg

2. 1-deoxy-D-xylulose reductoisomerase, reversible, EC 1.1.1.267
   1-deoxy-D-xylulose 5-phosphate + H+ + NADPH <=> 2-C-methyl-D-erythritol 4-phosphate + NADP+  (cytosol)
   Genes: SA62_RS27095 or WP_000811905.1

3. 2-C-methyl-D-erythritol 4-phosphate cytidylyltransferase, EC 2.7.7.60
   2-C-methyl-D-erythritol 4-phosphate + CTP + H+ => 4-(cytidine 5-diphospho)-2-C-methyl-D-erythritol + Diphosphate  (cytosol)
   Genes: WP_000741640.1 or SA62_RS26290

4. 4-(cytidine 5-diphospho)-2-C-methyl-D-erythritol kinase, EC 2.7.1.148
   4-(cytidine 5-diphospho)-2-C-methyl-D-erythritol + ATP => 2-phospho-4-(cytidine 5-diphospho)-2-C-methyl-D-erythritol + ADP + H+  (cytosol)
   Genes: SA62_RS14060

5. 2-C-methyl-D-erythritol 2,4-cyclodiphosphate synthase, EC 4.6.1.12
   2-phospho-4-(cytidine 5-diphospho)-2-C-methyl-D-erythritol => 2-C-methyl-D-erythritol 2,4-cyclodiphosphate + CMP  (cytosol)
   Genes: SA62_RS26285 or WP_001219244.1

6. 2C-methyl-D-erythritol 2,4 cyclodiphosphate dehydratase, EC 1.17.7.1
   2-C-methyl-D-erythritol 2,4-cyclodiphosphate + NADH => 1-hydroxy-2-methyl-2-(E)-butenyl 4-diphosphate + H2O + NAD+  (cytosol)
   Genes: SA62_RS21285

7. 1-hydroxy-2-methyl-2-(E)-butenyl 4-diphosphate reductase (dmpp), EC 1.17.1.2
   1-hydroxy-2-methyl-2-(E)-butenyl 4-diphosphate + H+ + NADH => Dimethylallyl diphosphate + H2O + NAD+  (cytosol)
   Genes: WP_001166428.1 or SA62_RS12030

8. Dimethylallyl-diphosphate:aspulvinone-E dimethylallyltransferase
   Aspulvinone E + 2 Dimethylallyl diphosphate <=> Aspulvinone H + 2 Diphosphate  (cytosol)
   Genes: SA62_RS16285

9. 4-hydroxy-3-methylbut-2-enyl diphosphate reductase (NADP), reversible, EC 1.17.1.2
   1-hydroxy-2-methyl-2-(E)-butenyl 4-diphosphate + H+ + NADPH <=> Dimethylallyl diphosphate + H2O + NADP+  (cytosol)
   Genes: SA62_RS12030 or WP_001166428.1

10. dimethylallyl-diphosphate:leachianone-G 2-dimethylallyltransferase
   Dimethylallyl diphosphate + Leachianone G <=> Diphosphate + Sophoraflavanone G  (cytosol)
   Genes: SA62_RS22750

11. dimethylallyl-diphosphate:naringenin 8-dimethylallyltransferase
   Dimethylallyl diphosphate + Naringenin <=> Flavaprenin + Diphosphate  (cytosol)
   Genes: SA62_RS13365 or WP_000139636.1

12. 1-hydroxy-2-methyl-2-(E)-butenyl 4-diphosphate reductase (ipdp), EC 1.17.1.2
   1-hydroxy-2-methyl-2-(E)-butenyl 4-diphosphate + H+ + NADH => H2O + Isopentenyl diphosphate + NAD+  (cytosol)
   Genes: WP_001166428.1 or SA62_RS12030

13. geranylgeranyltranstransferase, EC 2.5.1.81
   2-trans,6-trans,10-trans-geranylgeranyl diphosphate(3-) + Isopentenyl diphosphate => all-trans-Pentaprenyl diphosphate + Diphosphate  (cytosol)
   Genes: WP_001047354.1 or SA62_RS11050

14. trans-pentaprenyltranstransferase, EC 2.5.1.90
   Isopentenyl diphosphate + all-trans-Pentaprenyl diphosphate => all-trans-Hexaprenyl diphosphate + Diphosphate  (cytosol)
   Genes: WP_001047354.1 or SA62_RS11050

15. trans-hexaprenyltranstransferase, EC 2.5.1.30
   all-trans-Hexaprenyl diphosphate + Isopentenyl diphosphate => all-trans-Heptaprenyl diphosphate + Diphosphate  (cytosol)
   Genes: WP_001047354.1 or SA62_RS11050

16. all-trans-Heptaprenyltransferase, EC 2.5.1.90
   all-trans-Heptaprenyl diphosphate + Isopentenyl diphosphate => all-trans-Octaprenyl diphosphate + Diphosphate  (cytosol)
   Genes: WP_001047354.1 or SA62_RS11050

17. isopentenyl-diphosphateNAD(P)+ oxidoreductase, EC 1.17.1.2
   1-hydroxy-2-methyl-2-(E)-butenyl 4-diphosphate + H+ + NADPH => H2O + Isopentenyl diphosphate + NADP+  (cytosol)
   Genes: SA62_RS12030 or WP_001166428.1

18. S-prenyl-L-cysteine:oxygen oxidoreductase
   H2O + O2 + Prenyl-L-cysteine => L-cysteine + Hydrogen peroxide + Prenal  (cytosol)
   Genes: WP_000051466.1

19. solanesyl-diphosphate:4-hydroxybenzoate nonaprenyltransferase
   4-hydroxybenzoate + all-trans-Nonaprenyl diphosphate; solanesyl diphosphate <=> Nonaprenyl-4-hydroxybenzoate + Diphosphate  (cytosol)
   Genes: SA62_RS16285

Genes: SA62_RS14060, SA62_RS16285, WP_001166428.1, SA62_RS12030, SA62_RS27095, WP_000811905.1, 1265666.3.3092.peg, WP_001047354.1, SA62_RS11050, SA62_RS22750, SA62_RS21285, SA62_RS26285, WP_001219244.1, WP_000741640.1, SA62_RS26290, SA62_RS13365, WP_000139636.1, WP_000051466.1

Subsystem: Terpenoid backbone biosynthesis